One subsystem of SRR9222112.asm1 (Gibbons-Lab/2021_microbiome_course_data), a genome-scale metabolic model of an organism or community that the file does not name: 22 reactions and 10 genes.
The model file names no subsystems; reactions are grouped by the subsystem or pathway that their identifiers have in BiGG, VMH, KEGG or MetaCyc, so a group may be only a fragment of its pathway.

reaction | equation | compartment | EC | gene rule | PMID
3-hydroxyisobutyryl-CoA hydrolase | (S)-3-Hydroxyisobutyryl-CoA + H2O => 3-Hydroxy-2-methylpropanoate + CoA + H+ | cytosol | 3.1.2.4 | - | -
3-hydroxyisobutyrate dehydrogenase | 3-Hydroxy-2-methylpropanoate + NAD+ => H+ + (S)-Methylmalonate semialdehyde + NADH | cytosol | 1.1.1.35 | k79_109_70 | -
L 3 aminoisobutyrate transaminase | L-Alanine + (S)-Methylmalonate semialdehyde <=> L-3-Amino-isobutanoate + Pyruvate | cytosol | - | - | -
Valine-pyruvate aminotransferase | 3-Methyl-2-oxobutanoate + L-Alanine <=> Pyruvate + L-Valine | cytosol | 2.6.1.66 | k79_134_121 | -
2-aceto-2-hydroxybutanoate synthase | 2-Oxobutanoate + H+ + Pyruvate => (S)-2-Aceto-2-hydroxybutanoate + CO2 | cytosol | 2.2.1.6 | - | -
Ketol-acid reductoisomerase (2-Acetolactate) | (S)-2-Aceto-2-hydroxybutanoate + H+ + NADPH <=> (R)-2,3-Dihydroxy-3-methylpentanoate + NADP+ | cytosol | 1.1.1.86 | - | -
Dihydroxy-acid dehydratase (2,3-dihydroxy-3-methylpentanoate) | (R)-2,3-Dihydroxy-3-methylpentanoate => (S)-3-Methyl-2-oxopentanoate + H2O | cytosol | 4.2.1.9 | - | -
Isoleucine transaminase | 2-Oxoglutarate + L-Isoleucine <=> (S)-3-Methyl-2-oxopentanoate + L-Glutamate | cytosol | 2.6.1.42 | k79_17_51 | -
Leucine transaminase | 2-Oxoglutarate + L-Leucine <=> 4-Methyl-2-oxopentanoate + L-Glutamate | cytosol | 2.6.1.42, 2.6.1.6, 2.6.1.67 | k79_17_51 | -
Valine transaminase | 2-Oxoglutarate + L-Valine <=> 3-Methyl-2-oxobutanoate + L-Glutamate | cytosol | 2.6.1.42, 2.6.1.6 | k79_17_51 | -
2-isopropylmalate synthase | 3-Methyl-2-oxobutanoate + Acetyl-CoA + H2O => 3-Carboxy-3-hydroxy-4-methylpentanoate + CoA + H+ | cytosol | 2.3.3.13 | k79_134_139 | -
2-isopropylmalate hydratase | 2-Isopropylmaleate + H2O <=> 3-Carboxy-3-hydroxy-4-methylpentanoate | cytosol | 4.2.1.33 | k79_134_140 | -
Acetolactate synthase | H+ + 2 Pyruvate => (S)-2-Acetolactate + CO2 | cytosol | 2.2.1.6 | - | -
Ketol-acid reductoisomerase (2,3-dihydroxy-3-methylbutanoate) | (R)-2,3-Dihydroxy-3-methylbutanoate + NADP+ <=> (S)-2-Acetolactate + H+ + NADPH | cytosol | 1.1.1.383, 1.1.1.86 | - | -
Acyl CoA dehydrogenase  isobutyryl CoA | 2 Isobutyryl-CoA + O2 => 2 2-Methylprop-2-enoyl-CoA + 2 H2O | cytosol | 1.3.99.2 | - | -
IBHH | 2 methylbutyraldehyde + NADH <=> H+ + Isobutanol + NAD+ | cytosol | - | k79_152_72 or k79_61_78 | -
3-isopropylmalate dehydrogenase | 3-Carboxy-2-hydroxy-4-methylpentanoate + NAD+ => 3-Carboxy-4-methyl-2-oxopentanoate + H+ + NADH | cytosol | 1.1.1.85 | k79_134_141 | -
2-Oxo-4-methyl-3-carboxypentanoate decarboxylation | 3-Carboxy-4-methyl-2-oxopentanoate + H+ => 4-Methyl-2-oxopentanoate + CO2 | cytosol | 1.1.1.85 | k79_134_141 or k79_17_51 (can also be spontaneous) | -
3-isopropylmalate dehydratase | 3-Carboxy-2-hydroxy-4-methylpentanoate <=> 2-Isopropylmaleate + H2O | cytosol | 4.2.1.33 | k79_134_140 | -
Methylmalonate semialdehyde dehydrogenase | 2-Methyl-3-oxopropanoate + CoA + NAD+ => CO2 + NADH + Propanoyl-CoA | cytosol | 1.2.1.27 | - | -
L-threonine deaminase | L-Threonine => 2-Oxobutanoate + Ammonium | cytosol | 4.3.1.19 | k79_127_15 or k79_150_26 | -
Dihydroxy-acid dehydratase (2,3-dihydroxy-3-methylbutanoate) | (R)-2,3-Dihydroxy-3-methylbutanoate => 3-Methyl-2-oxobutanoate + H2O | cytosol | 4.2.1.9 | - | -

Subsystem: Valine, leucine, and isoleucine metabolism